One subsystem of gapfilled_cpd02229_c0 (C-CoMP-STC/GEM-mit1002), a genome-scale metabolic model of an organism or community that the file does not name: 79 reactions and 54 genes.
The model file names no subsystems; reactions are grouped by the subsystem or pathway that their identifiers have in BiGG, VMH, KEGG or MetaCyc, so a group may be only a fragment of its pathway.

1. XTP pyrophosphohydrolase, EC 3.6.1.-, 3.6.1.19, 3.6.1.66
   H2O + XTP -> PPi + 2 H+ + XMP  (cytosol)
   Genes: 916

2. Xanthosine-5'-phosphate:L-glutamine amido-ligase (AMP-forming), EC 6.3.5.2
   H2O + ATP + L-Glutamine + XMP -> PPi + AMP + L-Glutamate + 3 H+ + GMP  (cytosol)
   Genes: 2680 or 2680

3. Guanosine 5'-monophosphate phosphohydrolase, EC 3.1.3.5
   H2O + GMP -> Phosphate + Guanosine  (cytosol)
   Genes: 684 or 849 or 498

4. Guanosine ribohydrolase, EC 3.2.2.1, 3.2.2.8
   H2O + Guanosine <-> D-Ribose + Guanine  (cytosol)
   Genes: 2886

5. Xanthosine ribohydrolase, EC 3.2.2.1, 3.2.2.8
   H2O + Xanthosine <-> D-Ribose + XAN  (cytosol)
   Genes: 2886

6. Inosine ribohydrolase, EC 3.2.2.1, 3.2.2.2, 3.2.2.8
   H2O + Inosine <-> D-Ribose + HYXN  (cytosol)
   Genes: 2886

7. IMP:diphosphate phospho-D-ribosyltransferase, EC 2.4.2.8
   PRPP + HYXN -> PPi + H+ + IMP  (cytosol)
   Genes: 1584

8. IMP:L-aspartate ligase (GDP-forming), EC 6.3.4.4
   GTP + L-Aspartate + IMP -> Phosphate + GDP + 2 H+ + Adenylosuccinate  (cytosol)
   Genes: 516

9. N6-(1,2-dicarboxyethyl)AMP AMP-lyase (fumarate-forming), EC 4.3.2.2
   Adenylosuccinate <-> AMP + Fumarate  (cytosol)
   Genes: 1750 or 1750

10. 1-(5'-Phosphoribosyl)-5-amino-4-(N-succinocarboxamide)-imidazole AMP-lyase, EC 4.3.2.2
   SAICAR <-> H+ + Fumarate + AICAR  (cytosol)
   Genes: 1750

11. 1-(5'-Phosphoribosyl)-5-amino-4-imidazolecarboxamide:pyrophosphate phosphoribosyltransferase, EC 2.4.2.7
   PPi + H+ + AICAR <-> PRPP + 5-Amino-4-imidazolecarboxyamide  (cytosol)
   Genes: 2569

12. AMP:diphosphate phospho-D-ribosyltransferase, EC 2.4.2.7, 2.4.2.8
   PRPP + Adenine -> PPi + AMP + H+  (cytosol)
   Genes: 2569

13. 5-phosphoribosylamine:diphosphate phospho-alpha-D-ribosyltransferase (glutamate-amidating), EC 2.4.2.14
   H2O + L-Glutamine + PRPP -> PPi + L-Glutamate + H+ + 5-Phosphoribosylamine  (cytosol)
   Genes: 2439

14. 5-Phospho-D-ribosylamine:glycine ligase (ADP-forming), EC 6.3.4.13
   ATP + Glycine + 5-Phosphoribosylamine -> ADP + Phosphate + H+ + GAR  (cytosol)
   Genes: 3840

15. 10-Formyltetrahydrofolate:5'-phosphoribosylglycinamide formyltransferase, EC 2.1.2.2
   10-Formyltetrahydrofolate + GAR <-> H+ + Tetrahydrofolate + N-Formyl-GAR  (cytosol)
   Genes: 2135

16. 10-Formyltetrahydrofolate:5'-phosphoribosyl-5-amino-4-imidazolecarboxamide formyltransferase, EC 2.1.2.3
   10-Formyltetrahydrofolate + AICAR <-> Tetrahydrofolate + FAICAR  (cytosol)
   Genes: 3838

17. IMP 1,2-hydrolase (decyclizing), EC 2.1.2.3, 3.5.4.10
   H2O + IMP <-> FAICAR  (cytosol)
   Genes: 3838

18. 5'-Phosphoribosylformylglycinamide:L-glutamine amido-ligase (ADP-forming), EC 6.3.5.3
   H2O + ATP + L-Glutamine + N-Formyl-GAR -> ADP + Phosphate + L-Glutamate + H+ + 5'-Phosphoribosylformylglycinamidine  (cytosol)
   Genes: 1000 and 1000

19. 2-(Formamido)-N1-(5-phosphoribosyl)acetamidine cyclo-ligase (ADP-forming), EC 6.3.3.1
   ATP + 5'-Phosphoribosylformylglycinamidine -> ADP + Phosphate + H+ + AIR  (cytosol)
   Genes: 2134

20. 5-amino-1-(5-phospho-D-ribosyl)imidazole:carbon-dioxide ligase (ADP-forming), EC 6.3.4.18
   ATP + H2CO3 + AIR -> ADP + Phosphate + H+ + 5-phosphoribosyl-5-carboxyaminoimidazole  (cytosol)
   Genes: 506

21. 5-carboxyamino-1-(5-phospho-D-ribosyl)imidazole carboxymutase, EC 5.4.99.18
   5-phosphoribosyl-5-carboxyaminoimidazole <-> 5'-Phosphoribosyl-4-carboxy-5-aminoimidazole  (cytosol)
   Genes: 505

22. 1-(5-Phosphoribosyl)-5-amino-4-carboxyimidazole:L-aspartate ligase (ADP-forming), EC 6.3.2.6
   ATP + L-Aspartate + 5'-Phosphoribosyl-4-carboxy-5-aminoimidazole -> ADP + Phosphate + H+ + SAICAR  (cytosol)
   Genes: 2120

23. GMP:diphosphate 5-phospho-alpha-D-ribosyltransferase, EC 2.4.2.22, 2.4.2.7, 2.4.2.8
   PRPP + Guanine -> PPi + H+ + GMP  (cytosol)
   Genes: 1584

24. ATP:GMP phosphotransferase, EC 2.7.4.8
   ATP + H+ + GMP <-> ADP + GDP  (cytosol)
   Genes: 101

25. Inosine 5'-monophosphate phosphohydrolase, EC 3.1.3.5, 3.1.3.99
   H2O + IMP -> Phosphate + Inosine  (cytosol)
   Genes: 849 or 498 or 684

26. IMP:NAD+ oxidoreductase, EC 1.1.1.205
   H2O + NAD + IMP <-> NADH + H+ + XMP  (cytosol)
   Genes: 2681

27. Xanthosine 5'-phosphate phosphohydrolase, EC 3.1.3.5
   H2O + XMP -> Phosphate + Xanthosine  (cytosol)
   Genes: 684 or 849 or 498

28. hypoxanthine:NAD+ oxidoreductase, EC 1.17.1.4
   H2O + NAD + HYXN <-> NADH + H+ + XAN  (cytosol)
   Genes: 1511 or 1511 or 1510 or 2831

29. xanthine:NAD+ oxidoreductase, EC 1.1.1.204, 1.17.1.4
   H2O + NAD + XAN -> NADH + H+ + Urate  (cytosol)
   Genes: 2831 or (1510 and 1511 and 1511)

30. Urate:oxygen oxidoreductase, EC 1.7.3.3
   H2O + O2 + Urate -> H2O2 + 5-Hydroxyisourate  (cytosol)

31. 5-Hydroxyisourate amidohydrolase, EC 3.5.2.17
   H2O + 5-Hydroxyisourate -> H+ + 5-Hydroxy-2-oxo-4-ureido-2,5-dihydro-1H-imidazole-5-carboxylate  (cytosol)
   Genes: 1507

32. 5-hydroxy-2-oxo-4-ureido-2,5-dihydro-1H-imidazole-5-carboxylate carboxy-lyase [(S)-allantoin-forming], EC 4.1.1.97
   H+ + 5-Hydroxy-2-oxo-4-ureido-2,5-dihydro-1H-imidazole-5-carboxylate -> CO2 + (S)-(+)-allantoin  (cytosol)
   Genes: 1508

33. (S)(+)-Allantoin amidohydrolase, EC 3.5.2.5
   H2O + (S)-(+)-allantoin -> H+ + Allantoate  (cytosol)

34. allantoate amidinohydrolase (decarboxylating), EC 3.5.3.9
   H2O + 2 H+ + Allantoate <-> CO2 + NH3 + Ureidoglycine  (cytosol)

35. rxn04457
   5-Hydroxy-2-oxo-4-ureido-2,5-dihydro-1H-imidazole-5-carboxylate -> CO2 + (R)-Allantoin  (cytosol)

36. urate,NADH:oxygen oxidoreductase (5-hydroxyisourate forming), EC 1.14.13.113
   NADH + O2 + H+ + Urate -> H2O + NAD + 5-Hydroxyisourate  (cytosol)

37. Adenine aminohydrolase, EC 3.5.4.2
   H2O + H+ + Adenine <-> NH3 + HYXN  (cytosol)

38. inosine:phosphate alpha-D-ribosyltransferase, EC 2.4.2.1, 2.4.2.15
   HYXN + Ribose 1-phosphate -> Phosphate + Inosine  (cytosol)

39. Guanine aminohydrolase, EC 3.5.4.3
   H2O + H+ + Guanine -> NH3 + XAN  (cytosol)
   Genes: 1506

40. guanosine:phosphate alpha-D-ribosyltransferase, EC 2.4.2.1, 2.4.2.15
   Guanine + Ribose 1-phosphate -> Phosphate + Guanosine  (cytosol)

41. ATP:AMP phosphotransferase, EC 2.7.4.3
   ATP + AMP + H+ <-> 2 ADP  (cytosol)
   Genes: 2561

42. ATP:GDP phosphotransferase, EC 2.7.4.6
   ATP + GDP <-> ADP + GTP  (cytosol)
   Genes: 2695

43. Adenosine 5'-monophosphate phosphohydrolase, EC 3.1.3.5
   H2O + AMP -> Phosphate + Adenosine  (cytosol)
   Genes: 684 or 3870

44. Adenosine aminohydrolase, EC 3.5.4.4
   H2O + H+ + Adenosine -> NH3 + Inosine  (cytosol)
   Genes: 1516 or 2845

45. Adenosine:phosphate alpha-D-ribosyltransferase, EC 2.4.2.1
   Phosphate + Adenosine <-> Adenine + Ribose 1-phosphate  (cytosol)

46. P1,P4-bis(5'-adenosyl)-tetraphosphate nucleotidebisphosphohydrolase, EC 3.6.1.41
   H2O + AppppA -> 2 ADP  (cytosol)
   Genes: 759

47. GDP phosphohydrolase, EC 3.6.1.42, 3.6.1.5, 3.6.1.6
   H2O + GDP -> Phosphate + 2 H+ + GMP  (cytosol)
   Genes: 476

48. ADPribose ribophosphohydrolase, EC 3.6.1.-, 3.6.1.13, 3.6.1.21
   H2O + ADPribose -> AMP + 2 H+ + ribose-5-phosphate  (cytosol)
   Genes: 651 or 1417

49. 2'-Deoxyadenosine 5'-diphosphate:oxidized-thioredoxin 2'-oxidoreductase, EC 1.17.4.1
   ADP + trdrd -> H2O + dADP + trdox  (cytosol)
   Genes: 2111 or 2110

50. ATP:dAMP phosphotransferase, EC 2.7.4.11, 2.7.4.3
   ATP + H+ + dAMP <-> ADP + dADP  (cytosol)
   Genes: 2561

51. dATP:pyruvate 2-O-phosphotransferase, EC 2.7.1.40
   Pyruvate + dATP <-> Phosphoenolpyruvate + H+ + dADP  (cytosol)
   Genes: 2326

52. dGTP:pyruvate 2-O-phosphotransferase, EC 2.7.1.40
   Pyruvate + dGTP <-> Phosphoenolpyruvate + H+ + dGDP  (cytosol)
   Genes: 2326

53. ATP:(d)GMP phosphotransferase, EC 2.7.4.12, 2.7.4.8
   ATP + H+ + dGMP <-> ADP + dGDP  (cytosol)
   Genes: 101

54. ATP:dGDP phosphotransferase, EC 2.7.4.6
   ATP + dGDP <-> ADP + dGTP  (cytosol)
   Genes: 2695

55. dGTP triphosphohydrolase, EC 3.1.5.1
   H2O + dGTP <-> Deoxyguanosine + Triphosphate  (cytosol)
   Genes: 2224

56. 2'-Deoxyguanosine 5'-triphosphate diphosphohydrolase, EC 3.6.1.-, 3.6.1.19
   H2O + dGTP -> PPi + 2 H+ + dGMP  (cytosol)
   Genes: 775

57. 2'-Deoxyguanosine 5'-monophosphate phosphohydrolase, EC 3.1.3.5
   H2O + dGMP -> Phosphate + Deoxyguanosine  (cytosol)
   Genes: 684 or 849 or 498

58. ATP:dADP phosphotransferase, EC 2.7.4.6
   ATP + dADP <-> ADP + dATP  (cytosol)
   Genes: 2695

59. ATP:sulfate adenylyltransferase, EC 2.7.7.4
   ATP + Sulfate -> PPi + APS  (cytosol)
   Genes: 1235 or 1232

60. ATP:adenylylsulfate 3'-phosphotransferase, EC 2.7.1.25
   ATP + APS -> ADP + 3-phosphoadenylylsulfate + H+  (cytosol)
   Genes: 1234

61. GTP:pyruvate 2-O-phosphotransferase, EC 2.7.1.40
   Pyruvate + GTP -> GDP + Phosphoenolpyruvate + H+  (cytosol)
   Genes: 2326

62. ATP:GTP 3'-diphosphotransferase, EC 2.7.6.5
   ATP + GTP -> AMP + 2 H+ + Guanosine 5'-triphosphate,3'-diphosphate  (cytosol)
   Genes: 103 or 774

63. Guanosine 3'-diphosphate 5'-triphosphate 5'-phosphohydrolase, EC 3.6.1.11, 3.6.1.40
   H2O + Guanosine 5'-triphosphate,3'-diphosphate -> Phosphate + H+ + Guanosine 3',5'-bis(diphosphate)  (cytosol)
   Genes: 498

64. guanosine-3',5'-bis(diphosphate) 3'-diphosphohydrolase, EC 3.1.7.2
   H2O + Guanosine 3',5'-bis(diphosphate) -> PPi + GDP  (cytosol)
   Genes: 103

65. ATP diphosphate-lyase (cyclizing; 3',5'-cyclic-AMP-forming), EC 4.6.1.1
   ATP -> PPi + H+ + cAMP  (cytosol)
   Genes: 404 or 2823

66. Adenosine 3',5'-phosphate 5'-nucleotidohydrolase, EC 3.1.4.17, 3.1.4.53
   H2O + cAMP <-> AMP + H+  (cytosol)
   Genes: 653

67. GTP phosphohydrolase (vesicle-releasing), EC 3.6.1.15, 3.6.1.5, 3.6.5.1
   H2O + GTP -> Phosphate + GDP + H+  (cytosol)
   Genes: 481

68. 2'-Deoxyadenosine 5'-monophosphate phosphohydrolase, EC 3.1.3.5
   H2O + dAMP -> Phosphate + Deoxyadenosine  (cytosol)
   Genes: 684 or 849 or 498

69. Deoxyadenosine aminohydrolase, EC 3.5.4.4
   H2O + H+ + Deoxyadenosine -> NH3 + Deoxyinosine  (cytosol)
   Genes: 1516 or 2845

70. GTP diphosphohydrolase (diphosphate-forming), EC 3.6.1.19, 3.6.1.8
   H2O + GTP -> PPi + 2 H+ + GMP  (cytosol)
   Genes: 775

71. 2'-Deoxyguanosine 5'-diphosphate:oxidized-thioredoxin 2'-oxidoreductase, EC 1.17.4.1
   GDP + trdrd -> H2O + dGDP + trdox  (cytosol)
   Genes: 2127 or 500 or 1266 or 2111 or 2110

72. ATP diphosphohydrolase (diphosphate-forming), EC 3.6.1.8
   H2O + ATP -> PPi + AMP + 2 H+  (cytosol)
   Genes: 775

73. ATP:dIDP phosphotransferase, EC 2.7.4.6
   ATP + dIDP <-> ADP + dITP  (cytosol)
   Genes: 2695

74. 2'-Deoxyinosine-5'-triphosphate pyrophosphohydrolase, EC 3.6.1.-, 3.6.1.19
   H2O + dITP -> PPi + 2 H+ + dIMP  (cytosol)
   Genes: 916

75. (S)-ureidoglycolate amidohydrolase (decarboxylating), EC 3.5.1.116, 3.5.3.19
   H2O + 2 H+ + Ureidoglycolate -> CO2 + 2 NH3 + Glyoxalate  (cytosol)

76. adenosine 3'-phosphate phosphohydrolase, EC 3.1.3.6
   H2O + 3'-AMP -> Phosphate + Adenosine  (cytosol)

77. Inosine 5'-triphosphate pyrophosphohydrolase, EC 3.6.1.-, 3.6.1.19, 3.6.1.8
   H2O + ITP -> PPi + 2 H+ + IMP  (cytosol)
   Genes: 916

78. ATP:IDP phosphotransferase, EC 2.7.4.6
   ATP + IDP <-> ADP + ITP  (cytosol)
   Genes: 2695

79. ITP phosphohydrolase, EC 3.6.1.-, 3.6.1.15, 3.6.1.5
   H2O + ITP -> Phosphate + H+ + IDP  (cytosol)
   Genes: 3869

Subsystem: Purine metabolism